One subsystem of output (mishakula-group/BioEMMA_article), a genome-scale metabolic model of an organism or community that the file does not name: 7 reactions and 5 genes.

1. UTP:alpha-D-glucose-1-phosphate uridylyltransferase, EC 2.7.7.64, 2.7.7.9
   UTP + Glucose-1-phosphate <-> PPi + UDP-glucose  (cytosol)
   Genes: BJKHBEAE_01510 or BJKHBEAE_03274
   MetaNetX MNXR100022

2. alpha-D-Glucose 1-phosphate 1,6-phosphomutase, EC 5.4.2.2
   Glucose-1-phosphate <-> D-glucose-6-phosphate  (cytosol)
   Genes: BJKHBEAE_03280 or BJKHBEAE_03732
   KEGG R08639; MetaNetX MNXR102548

3. D-Ribose 1,5-phosphomutase, EC 5.4.2.2
   Ribose 1-phosphate <-> ribose-5-phosphate  (cytosol)
   Genes: BJKHBEAE_02290 or BJKHBEAE_03280 or BJKHBEAE_03732
   MetaNetX MNXR106810

4. alpha-D-Hexose 1-phosphate 1,6-phosphomutase, EC 5.4.2.2
   alpha-D-Hexose 1-phosphate <-> alpha-D-Hexose 6-phosphate  (cytosol)
   Genes: BJKHBEAE_03280 or BJKHBEAE_03732
   KEGG R03319; MetaNetX MNXR108091

5. UTP:beta-L-arabinose-1-phosphate uridylyltransferase, EC 2.7.7.64, 2.7.7.9
   UTP + beta-L-Arabinose 1-phosphate <-> PPi + UDP-L-arabinose  (cytosol)
   Genes: BJKHBEAE_01510 or BJKHBEAE_03274
   MetaNetX MNXR107934

6. alpha-D-glucose 1,6-phosphomutase, EC 5.4.2.2
   Glucose-1-phosphate <-> beta-D-Glucose 6-phosphate  (cytosol)
   Genes: BJKHBEAE_03280 or BJKHBEAE_03732

7. D-Ribose 1,5-phosphomutase, EC 5.4.2.2
   Ribose 1-phosphate <-> alpha-D-Ribose 5-phosphate  (cytosol)
   Genes: BJKHBEAE_02290 or BJKHBEAE_03280 or BJKHBEAE_03732

Genes: BJKHBEAE_01510, BJKHBEAE_03274, BJKHBEAE_03280, BJKHBEAE_03732, BJKHBEAE_02290

Subsystem: UDP-alpha-D-glucose biosynthesis I